1267754.3 (emmamglass/Bacterial_Pathogens_GENRE_Database): Pentose phosphate pathway
Organism: Corynebacterium urealyticum DSM 7111
16 reactions and 17 genes.
The model file names no subsystems; reactions are grouped by the subsystem or pathway that their identifiers have in BiGG, VMH, KEGG or MetaCyc, so a group may be only a fragment of its pathway.
Gene identifiers with a prefix, such as sera:Ser39006_001455, appear to be sequence matches in KEGG and can belong to other species.

reaction | equation | compartment | EC | gene rule | PMID
Ribokinase | D-Ribose + ATP <=> ribose-5-phosphate + ADP + H+ | cytosol | 2.7.1.15 | sera:Ser39006_001455 or cua:CU7111_1920 | -
5-phosphoribose pyrophosphorylase | ATP + ribose-5-phosphate <=> AMP + H+ + PRPP | cytosol | 2.7.6.1 | cur:cu0581 | -
5-phosphoribose isomerase | ribose-5-phosphate <=> D-Ribulose5-phosphate | cytosol | 5.3.1.6 | cur:cu1382 | -
Phosphogluconate Dehydrogenase (Decarboxylating) | NADP + 6-Phospho-D-gluconate <=> D-Ribulose5-phosphate + NADPH + CO2 | cytosol | 1.1.1.351, 1.1.1.44 | mkr:MKOR_00050 or snu:SPNA45_01674 or cur:cu1065 | -
Erythrose-4-Phosphate Epimerase | D-Ribulose5-phosphate <=> D-Xylulose5-phosphate | cytosol | 5.1.3.1 | cur:cu0980 | -
Transketolase | D-Xylulose5-phosphate + alpha-D-Ribose 5-phosphate <=> Sedoheptulose7-phosphate + Glyceraldehyde3-phosphate | cytosol | 2.2.1.1 | cur:cu0999 | -
D-Fructose 6-phosphate:D-glyceraldehyde-3-phosphate glycolaldehyde transferase | D-Xylulose5-phosphate + D-Erythrose4-phosphate <=> Glyceraldehyde3-phosphate + 6-O-phosphonato-beta-D-fructofuranose | cytosol | 2.2.1.1 | cur:cu0999 | -
2-Deoxy-D-Ribose-5-Phosphate Acetaldehyde-Lyase (D-Glyceraldehyde-3-Phosphate-Forming) | deoxyribose-5-phosphate <=> Acetaldehyde + Glyceraldehyde3-phosphate | cytosol | 4.1.2.4 | cua:CU7111_0212 | -
Transaldolase | Glyceraldehyde3-phosphate + Sedoheptulose7-phosphate <=> D-fructose-6-phosphate + D-Erythrose4-phosphate | cytosol | 2.2.1.2 | cur:cu0998 | -
Deoxyribokinase | deoxyribose-5-phosphate + ADP + H+ <=> Thyminose + ATP | cytosol | 2.7.1.15 | sera:Ser39006_001455 or cua:CU7111_1920 | -
Gluconokinase | GLCN + ATP <=> 6-Phospho-D-gluconate + ADP + H+ | cytosol | 2.7.1.12 | cua:CU7111_1548 | -
6-Phosphogluconolactonase | H2O + 6-phospho-D-glucono-1-5-lactone <=> H+ + 6-Phospho-D-gluconate | cytosol | 3.1.1.31 | cur:cu0995 | -
Phosphoglucomutase | Ribose 1-phosphate <=> alpha-D-Ribose 5-phosphate | cytosol | 5.4.2.2, 5.4.2.7 | salx:SALLE_v1c03860 | -
6-phosphoglucose dehydrogenase | NADP + beta-D-Glucose 6-phosphate <=> 6-phospho-D-glucono-1-5-lactone + NADPH + H+ | cytosol | 1.1.1.49 | cur:cu0997 | -
ATP:(R)-glycerate 2-phosphotransferase | Glycerate + ATP <=> ADP + H+ + 2-Phospho-D-glycerate | cytosol | 2.7.1.-, 2.7.1.165, 2.7.1.31 | cua:CU7111_1684 | -
D-glucose:acceptor 1-oxidoreductase | A + ALPHA-D-GLUCOSE <=> Gluconolactone + AH2 | cytosol | 1.1.99.10 | cja:CJA_3098 | -